Glycosphingolipid biosynthesis - ganglio series in Alteromonas macleodii (strain Balearic Sea AD45)
Subsystem of Path2Models BMID000000142323, a genome-scale metabolic model of Alteromonas macleodii (strain Balearic Sea AD45). It holds 2 reactions and 1 gene.
The model assigns no subsystems; reactions are grouped by the KEGG pathway of their KEGG reaction, so a group may be only a fragment of its pathway. Arrows are two-way because the pipeline did not curate directions.

1. (N-Acetylneuraminyl)-galactosylglucosylceramide N-acetylgalactosaminyltransferase (MNXR56880_i), EC 2.4.1.165, 2.4.1.92
   H(+) + UDP + beta-D-GalNAc-(1->4)-[alpha-Neu5Ac-(2->3)]-beta-D-Gal-(1->4)-beta-D-Glc-(1<->1')-Cer <-> UDP-N-acetyl-alpha-D-galactosamine + alpha-N-acetylneuraminyl-(2->3)-alpha-D-galactosyl-(1->4)-beta-D-glucosyl-(1<->1)-ceramide  (intracellular)
   Genes: AMBAS45_14395

2. N-Acetyl-D-galactosaminyl-(N-acetylneuraminyl)-D-galactosyl-D- glucosylceramide N-acetylhexosaminohydrolase (MNXR59672_i), EC 3.2.1.52
   H2O + beta-D-GalNAc-(1->4)-[alpha-Neu5Ac-(2->3)]-beta-D-Gal-(1->4)-beta-D-Glc-(1<->1')-Cer <-> N-acetyl-D-galactosamine + alpha-N-acetylneuraminyl-(2->3)-alpha-D-galactosyl-(1->4)-beta-D-glucosyl-(1<->1)-ceramide  (intracellular)
   Genes: AMBAS45_14395